Generic genome-scale metabolic model of Homo sapiens (lalith747/se23ucab012-imat-metabolic-pipeline): Transport reactions (part 8 of 22)
Organism: Homo sapiens
4018 reactions and 538 genes.

- dehydroepiandrosterone sulfate [extracellular] + HCO3- [cytosol] + S-glutathionyl-ethacrynic acid [cytosol] <=> dehydroepiandrosterone sulfate [cytosol] + HCO3- [extracellular] + S-glutathionyl-ethacrynic acid [extracellular]. transport of dehydroepiandrosterone sulfate (cytosol to extracellular), encoded by SLCO1B1. PMID 14579113, 11076396.
- dehydroepiandrosterone sulfate [cytosol] <=> dehydroepiandrosterone sulfate [endoplasmic reticulum]. transport of dehydroepiandrosterone sulfate (cytosol to endoplasmic reticulum), no gene assigned.
- ATP [cytosol] + dehydroepiandrosterone sulfate [cytosol] + H2O [cytosol] => ADP [cytosol] + dehydroepiandrosterone sulfate [extracellular] + H+ [cytosol] + Pi [cytosol]. Dhea Transport by ABCa11, encoded by ABCC11.
- dehydroepiandrosterone sulfate [extracellular] => dehydroepiandrosterone sulfate [cytosol]. transport of dehydroepiandrosterone sulfate (cytosol to extracellular), encoded by ABCC11 or SLCO2B1. PMID 12883891, 12856180, 11023036, 1554704, 18021224, 4553030, 793184, 8725559, 8781017, 12739169.
- dehydroepiandrosterone sulfate [extracellular] + HCO3- [cytosol] => dehydroepiandrosterone sulfate [cytosol] + HCO3- [extracellular]. transport of dehydroepiandrosterone sulfate (cytosol to extracellular), encoded by SLCO1A2 or SLCO1B3 or SLCO1B1 or SLCO2B1.
- HCO3- [cytosol] + leukotriene C4 [extracellular] + S-glutathionyl-2-4-dinitrobenzene [cytosol] <=> HCO3- [extracellular] + leukotriene C4 [cytosol] + S-glutathionyl-2-4-dinitrobenzene [extracellular]. transport of leukotriene C4 (cytosol to extracellular), encoded by SLCO1B1. PMID 14579113, 11076396.
- HCO3- [cytosol] + leukotriene C4 [extracellular] + S-glutathionyl-ethacrynic acid [cytosol] <=> HCO3- [extracellular] + leukotriene C4 [cytosol] + S-glutathionyl-ethacrynic acid [extracellular]. transport of leukotriene C4 (cytosol to extracellular), encoded by SLCO1B1. PMID 14579113, 11076396.
- glutathionyl-leukotriene C4 [cytosol] + HCO3- [cytosol] + LTD4 [extracellular] <=> glutathionyl-leukotriene C4 [extracellular] + HCO3- [extracellular] + LTD4 [cytosol]. transport of glutathionyl-leukotriene C4 and LTD4 (cytosol to extracellular), encoded by SLCO1B1. PMID 14579113, 11076396.
- glutathionyl-leukotriene C4 [cytosol] + HCO3- [cytosol] + thromboxane B2 [extracellular] <=> glutathionyl-leukotriene C4 [extracellular] + HCO3- [extracellular] + thromboxane B2 [cytosol]. transport of glutathionyl-leukotriene C4 (cytosol to extracellular), encoded by SLCO1B1. PMID 14579113, 11076396.
- glutathionyl-leukotriene C4 [cytosol] + HCO3- [cytosol] + leukotriene A4 [extracellular] <=> glutathionyl-leukotriene C4 [extracellular] + HCO3- [extracellular] + leukotriene A4 [cytosol]. transport of glutathionyl-leukotriene C4 (cytosol to extracellular), encoded by SLCO1B1. PMID 14579113, 11076396.
- glutathionyl-leukotriene C4 [cytosol] + HCO3- [cytosol] + leukotriene B4 [extracellular] <=> glutathionyl-leukotriene C4 [extracellular] + HCO3- [extracellular] + leukotriene B4 [cytosol]. transport of glutathionyl-leukotriene C4 (cytosol to extracellular), encoded by SLCO1B1. PMID 14579113, 11076396.
- glutathionyl-leukotriene C4 [cytosol] + HCO3- [cytosol] + leukotriene E4 [extracellular] <=> glutathionyl-leukotriene C4 [extracellular] + HCO3- [extracellular] + leukotriene E4 [cytosol]. transport of glutathionyl-leukotriene C4 (cytosol to extracellular), encoded by SLCO1B1. PMID 14579113, 11076396.
- glutathionyl-leukotriene C4 [cytosol] + HCO3- [cytosol] + leukotriene F4 [extracellular] <=> glutathionyl-leukotriene C4 [extracellular] + HCO3- [extracellular] + leukotriene F4 [cytosol]. transport of glutathionyl-leukotriene C4 (cytosol to extracellular), encoded by SLCO1B1. PMID 14579113, 11076396.
- glutathionyl-leukotriene C4 [cytosol] + HCO3- [cytosol] + prostaglandin A1 [extracellular] <=> glutathionyl-leukotriene C4 [extracellular] + HCO3- [extracellular] + prostaglandin A1 [cytosol]. transport of glutathionyl-leukotriene C4 (cytosol to extracellular), encoded by SLCO1B1. PMID 14579113, 11076396.
- glutathionyl-leukotriene C4 [cytosol] + HCO3- [cytosol] + prostaglandin A2 [extracellular] <=> glutathionyl-leukotriene C4 [extracellular] + HCO3- [extracellular] + prostaglandin A2 [cytosol]. transport of glutathionyl-leukotriene C4 (cytosol to extracellular), encoded by SLCO1B1. PMID 14579113, 11076396.
- glutathionyl-leukotriene C4 [cytosol] + HCO3- [cytosol] + prostaglandin B1 [extracellular] <=> glutathionyl-leukotriene C4 [extracellular] + HCO3- [extracellular] + prostaglandin B1 [cytosol]. transport of glutathionyl-leukotriene C4 (cytosol to extracellular), encoded by SLCO1B1. PMID 14579113, 11076396.
- glutathionyl-leukotriene C4 [cytosol] + HCO3- [cytosol] + prostaglandin B2 [extracellular] <=> glutathionyl-leukotriene C4 [extracellular] + HCO3- [extracellular] + prostaglandin B2 [cytosol]. transport of glutathionyl-leukotriene C4 (cytosol to extracellular), encoded by SLCO1B1. PMID 14579113, 11076396.
- glutathionyl-leukotriene C4 [cytosol] + HCO3- [cytosol] + prostaglandin C1 [extracellular] <=> glutathionyl-leukotriene C4 [extracellular] + HCO3- [extracellular] + prostaglandin C1 [cytosol]. transport of glutathionyl-leukotriene C4 (cytosol to extracellular), encoded by SLCO1B1. PMID 14579113, 11076396.
- glutathionyl-leukotriene C4 [cytosol] + HCO3- [cytosol] + prostaglandin C2 [extracellular] <=> glutathionyl-leukotriene C4 [extracellular] + HCO3- [extracellular] + prostaglandin C2 [cytosol]. transport of glutathionyl-leukotriene C4 (cytosol to extracellular), encoded by SLCO1B1. PMID 14579113, 11076396.
- glutathionyl-leukotriene C4 [cytosol] + HCO3- [cytosol] + prostaglandin D1 [extracellular] <=> glutathionyl-leukotriene C4 [extracellular] + HCO3- [extracellular] + prostaglandin D1 [cytosol]. transport of glutathionyl-leukotriene C4 (cytosol to extracellular), encoded by SLCO1B1. PMID 14579113, 11076396.
- glutathionyl-leukotriene C4 [cytosol] + HCO3- [cytosol] + prostaglandin D2 [extracellular] <=> glutathionyl-leukotriene C4 [extracellular] + HCO3- [extracellular] + prostaglandin D2 [cytosol]. transport of glutathionyl-leukotriene C4 (cytosol to extracellular), encoded by SLCO1B1. PMID 14579113, 11076396.
- glutathionyl-leukotriene C4 [cytosol] + HCO3- [cytosol] + prostaglandin D3 [extracellular] <=> glutathionyl-leukotriene C4 [extracellular] + HCO3- [extracellular] + prostaglandin D3 [cytosol]. transport of glutathionyl-leukotriene C4 (cytosol to extracellular), encoded by SLCO1B1. PMID 14579113, 11076396.
- glutathionyl-leukotriene C4 [cytosol] + HCO3- [cytosol] + prostaglandin E1 [extracellular] <=> glutathionyl-leukotriene C4 [extracellular] + HCO3- [extracellular] + prostaglandin E1 [cytosol]. transport of glutathionyl-leukotriene C4 (cytosol to extracellular), encoded by SLCO1B1. PMID 14579113, 11076396.
- glutathionyl-leukotriene C4 [cytosol] + HCO3- [cytosol] + prostaglandin E3 [extracellular] <=> glutathionyl-leukotriene C4 [extracellular] + HCO3- [extracellular] + prostaglandin E3 [cytosol]. transport of glutathionyl-leukotriene C4 (cytosol to extracellular), encoded by SLCO1B1. PMID 14579113, 11076396.
- glutathionyl-leukotriene C4 [cytosol] + HCO3- [cytosol] + prostaglandin F1alpha [extracellular] <=> glutathionyl-leukotriene C4 [extracellular] + HCO3- [extracellular] + prostaglandin F1alpha [cytosol]. transport of glutathionyl-leukotriene C4 (cytosol to extracellular), encoded by SLCO1B1. PMID 14579113, 11076396.
- glutathionyl-leukotriene C4 [cytosol] + HCO3- [cytosol] + prostaglandin F2alpha [extracellular] <=> glutathionyl-leukotriene C4 [extracellular] + HCO3- [extracellular] + prostaglandin F2alpha [cytosol]. transport of glutathionyl-leukotriene C4 (cytosol to extracellular), encoded by SLCO1B1. PMID 14579113, 11076396.
- glutathionyl-leukotriene C4 [cytosol] + HCO3- [cytosol] + prostaglandin F2beta [extracellular] <=> glutathionyl-leukotriene C4 [extracellular] + HCO3- [extracellular] + prostaglandin F2beta [cytosol]. transport of glutathionyl-leukotriene C4 (cytosol to extracellular), encoded by SLCO1B1. PMID 14579113, 11076396.
- glutathionyl-leukotriene C4 [cytosol] + HCO3- [cytosol] + prostaglandin G2 [extracellular] <=> glutathionyl-leukotriene C4 [extracellular] + HCO3- [extracellular] + prostaglandin G2 [cytosol]. transport of glutathionyl-leukotriene C4 (cytosol to extracellular), encoded by SLCO1B1. PMID 14579113, 11076396.
- glutathionyl-leukotriene C4 [cytosol] + HCO3- [cytosol] + prostaglandin H2 [extracellular] <=> glutathionyl-leukotriene C4 [extracellular] + HCO3- [extracellular] + prostaglandin H2 [cytosol]. transport of glutathionyl-leukotriene C4 (cytosol to extracellular), encoded by SLCO1B1. PMID 14579113, 11076396.
- glutathionyl-leukotriene C4 [cytosol] + HCO3- [cytosol] + prostaglandin I2 [extracellular] <=> glutathionyl-leukotriene C4 [extracellular] + HCO3- [extracellular] + prostaglandin I2 [cytosol]. transport of glutathionyl-leukotriene C4 (cytosol to extracellular), encoded by SLCO1B1. PMID 14579113, 11076396.
- HCO3- [cytosol] + LTD4 [extracellular] + S-glutathionyl-2-4-dinitrobenzene [cytosol] <=> HCO3- [extracellular] + LTD4 [cytosol] + S-glutathionyl-2-4-dinitrobenzene [extracellular]. transport of LTD4 (cytosol to extracellular), encoded by SLCO1B1. PMID 14579113, 11076396.
- HCO3- [cytosol] + LTD4 [extracellular] + S-glutathionyl-ethacrynic acid [cytosol] <=> HCO3- [extracellular] + LTD4 [cytosol] + S-glutathionyl-ethacrynic acid [extracellular]. transport of LTD4 and S-glutathionyl-ethacrynic acid (cytosol to extracellular), encoded by SLCO1B1. PMID 14579113, 11076396.
- HCO3- [cytosol] + S-glutathionyl-2-4-dinitrobenzene [cytosol] + thromboxane B2 [extracellular] <=> HCO3- [extracellular] + S-glutathionyl-2-4-dinitrobenzene [extracellular] + thromboxane B2 [cytosol]. transport of S-glutathionyl-2-4-dinitrobenzene (cytosol to extracellular), encoded by SLCO1B1. PMID 14579113, 11076396.
- HCO3- [cytosol] + S-glutathionyl-ethacrynic acid [cytosol] + thromboxane B2 [extracellular] <=> HCO3- [extracellular] + S-glutathionyl-ethacrynic acid [extracellular] + thromboxane B2 [cytosol]. transport of S-glutathionyl-ethacrynic acid (cytosol to extracellular), encoded by SLCO1B1. PMID 14579113, 11076396.
- HCO3- [cytosol] + leukotriene A4 [extracellular] + S-glutathionyl-2-4-dinitrobenzene [cytosol] <=> HCO3- [extracellular] + leukotriene A4 [cytosol] + S-glutathionyl-2-4-dinitrobenzene [extracellular]. transport of leukotriene A4 (cytosol to extracellular), encoded by SLCO1B1. PMID 14579113, 11076396.
- HCO3- [cytosol] + leukotriene A4 [extracellular] + S-glutathionyl-ethacrynic acid [cytosol] <=> HCO3- [extracellular] + leukotriene A4 [cytosol] + S-glutathionyl-ethacrynic acid [extracellular]. transport of leukotriene A4 (cytosol to extracellular), encoded by SLCO1B1. PMID 14579113, 11076396.
- HCO3- [cytosol] + leukotriene B4 [extracellular] + S-glutathionyl-2-4-dinitrobenzene [cytosol] <=> HCO3- [extracellular] + leukotriene B4 [cytosol] + S-glutathionyl-2-4-dinitrobenzene [extracellular]. transport of leukotriene B4 (cytosol to extracellular), encoded by SLCO1B1. PMID 14579113, 11076396.
- HCO3- [cytosol] + leukotriene B4 [extracellular] + S-glutathionyl-ethacrynic acid [cytosol] <=> HCO3- [extracellular] + leukotriene B4 [cytosol] + S-glutathionyl-ethacrynic acid [extracellular]. transport of leukotriene B4 (cytosol to extracellular), encoded by SLCO1B1. PMID 14579113, 11076396.
- HCO3- [cytosol] + leukotriene E4 [extracellular] + S-glutathionyl-2-4-dinitrobenzene [cytosol] <=> HCO3- [extracellular] + leukotriene E4 [cytosol] + S-glutathionyl-2-4-dinitrobenzene [extracellular]. transport of leukotriene E4 (cytosol to extracellular), encoded by SLCO1B1. PMID 14579113, 11076396.
- HCO3- [cytosol] + leukotriene E4 [extracellular] + S-glutathionyl-ethacrynic acid [cytosol] <=> HCO3- [extracellular] + leukotriene E4 [cytosol] + S-glutathionyl-ethacrynic acid [extracellular]. transport of leukotriene E4 (cytosol to extracellular), encoded by SLCO1B1. PMID 14579113, 11076396.
- HCO3- [cytosol] + leukotriene F4 [extracellular] + S-glutathionyl-2-4-dinitrobenzene [cytosol] <=> HCO3- [extracellular] + leukotriene F4 [cytosol] + S-glutathionyl-2-4-dinitrobenzene [extracellular]. transport of leukotriene F4 (cytosol to extracellular), encoded by SLCO1B1. PMID 14579113, 11076396.
- HCO3- [cytosol] + leukotriene F4 [extracellular] + S-glutathionyl-ethacrynic acid [cytosol] <=> HCO3- [extracellular] + leukotriene F4 [cytosol] + S-glutathionyl-ethacrynic acid [extracellular]. transport of leukotriene F4 (cytosol to extracellular), encoded by SLCO1B1. PMID 14579113, 11076396.
- HCO3- [cytosol] + prostaglandin A1 [extracellular] + S-glutathionyl-2-4-dinitrobenzene [cytosol] <=> HCO3- [extracellular] + prostaglandin A1 [cytosol] + S-glutathionyl-2-4-dinitrobenzene [extracellular]. transport of prostaglandin A1 (cytosol to extracellular), encoded by SLCO1B1. PMID 14579113, 11076396.
- HCO3- [cytosol] + prostaglandin A1 [extracellular] + S-glutathionyl-ethacrynic acid [cytosol] <=> HCO3- [extracellular] + prostaglandin A1 [cytosol] + S-glutathionyl-ethacrynic acid [extracellular]. transport of prostaglandin A1 (cytosol to extracellular), encoded by SLCO1B1. PMID 14579113, 11076396.
- HCO3- [cytosol] + prostaglandin A2 [extracellular] + S-glutathionyl-2-4-dinitrobenzene [cytosol] <=> HCO3- [extracellular] + prostaglandin A2 [cytosol] + S-glutathionyl-2-4-dinitrobenzene [extracellular]. transport of prostaglandin A2 (cytosol to extracellular), encoded by SLCO1B1. PMID 14579113, 11076396.
- HCO3- [cytosol] + prostaglandin A2 [extracellular] + S-glutathionyl-ethacrynic acid [cytosol] <=> HCO3- [extracellular] + prostaglandin A2 [cytosol] + S-glutathionyl-ethacrynic acid [extracellular]. transport of prostaglandin A2 (cytosol to extracellular), encoded by SLCO1B1. PMID 14579113, 11076396.
- HCO3- [cytosol] + prostaglandin B1 [extracellular] + S-glutathionyl-2-4-dinitrobenzene [cytosol] <=> HCO3- [extracellular] + prostaglandin B1 [cytosol] + S-glutathionyl-2-4-dinitrobenzene [extracellular]. transport of prostaglandin B1 (cytosol to extracellular), encoded by SLCO1B1. PMID 14579113, 11076396.
- HCO3- [cytosol] + prostaglandin B1 [extracellular] + S-glutathionyl-ethacrynic acid [cytosol] <=> HCO3- [extracellular] + prostaglandin B1 [cytosol] + S-glutathionyl-ethacrynic acid [extracellular]. transport of prostaglandin B1 (cytosol to extracellular), encoded by SLCO1B1. PMID 14579113, 11076396.
- HCO3- [cytosol] + prostaglandin B2 [extracellular] + S-glutathionyl-2-4-dinitrobenzene [cytosol] <=> HCO3- [extracellular] + prostaglandin B2 [cytosol] + S-glutathionyl-2-4-dinitrobenzene [extracellular]. transport of prostaglandin B2 (cytosol to extracellular), encoded by SLCO1B1. PMID 14579113, 11076396.
- HCO3- [cytosol] + prostaglandin B2 [extracellular] + S-glutathionyl-ethacrynic acid [cytosol] <=> HCO3- [extracellular] + prostaglandin B2 [cytosol] + S-glutathionyl-ethacrynic acid [extracellular]. transport of prostaglandin B2 (cytosol to extracellular), encoded by SLCO1B1. PMID 14579113, 11076396.
- HCO3- [cytosol] + prostaglandin C1 [extracellular] + S-glutathionyl-2-4-dinitrobenzene [cytosol] <=> HCO3- [extracellular] + prostaglandin C1 [cytosol] + S-glutathionyl-2-4-dinitrobenzene [extracellular]. transport of prostaglandin C1 (cytosol to extracellular), encoded by SLCO1B1. PMID 14579113, 11076396.
- HCO3- [cytosol] + prostaglandin C1 [extracellular] + S-glutathionyl-ethacrynic acid [cytosol] <=> HCO3- [extracellular] + prostaglandin C1 [cytosol] + S-glutathionyl-ethacrynic acid [extracellular]. transport of prostaglandin C1 (cytosol to extracellular), encoded by SLCO1B1. PMID 14579113, 11076396.
- HCO3- [cytosol] + prostaglandin C2 [extracellular] + S-glutathionyl-2-4-dinitrobenzene [cytosol] <=> HCO3- [extracellular] + prostaglandin C2 [cytosol] + S-glutathionyl-2-4-dinitrobenzene [extracellular]. transport of prostaglandin C2 (cytosol to extracellular), encoded by SLCO1B1. PMID 14579113, 11076396.
- HCO3- [cytosol] + prostaglandin C2 [extracellular] + S-glutathionyl-ethacrynic acid [cytosol] <=> HCO3- [extracellular] + prostaglandin C2 [cytosol] + S-glutathionyl-ethacrynic acid [extracellular]. transport of prostaglandin C2 (cytosol to extracellular), encoded by SLCO1B1. PMID 14579113, 11076396.
- HCO3- [cytosol] + prostaglandin D1 [extracellular] + S-glutathionyl-2-4-dinitrobenzene [cytosol] <=> HCO3- [extracellular] + prostaglandin D1 [cytosol] + S-glutathionyl-2-4-dinitrobenzene [extracellular]. transport of prostaglandin D1 (cytosol to extracellular), encoded by SLCO1B1. PMID 14579113, 11076396.
- HCO3- [cytosol] + prostaglandin D1 [extracellular] + S-glutathionyl-ethacrynic acid [cytosol] <=> HCO3- [extracellular] + prostaglandin D1 [cytosol] + S-glutathionyl-ethacrynic acid [extracellular]. transport of prostaglandin D1 (cytosol to extracellular), encoded by SLCO1B1. PMID 14579113, 11076396.
- HCO3- [cytosol] + prostaglandin D2 [extracellular] + S-glutathionyl-2-4-dinitrobenzene [cytosol] <=> HCO3- [extracellular] + prostaglandin D2 [cytosol] + S-glutathionyl-2-4-dinitrobenzene [extracellular]. transport of prostaglandin D2 (cytosol to extracellular), encoded by SLCO1B1. PMID 14579113, 11076396.
- HCO3- [cytosol] + prostaglandin D2 [extracellular] + S-glutathionyl-ethacrynic acid [cytosol] <=> HCO3- [extracellular] + prostaglandin D2 [cytosol] + S-glutathionyl-ethacrynic acid [extracellular]. transport of prostaglandin D2 (cytosol to extracellular), encoded by SLCO1B1. PMID 14579113, 11076396.
- HCO3- [cytosol] + prostaglandin D3 [extracellular] + S-glutathionyl-2-4-dinitrobenzene [cytosol] <=> HCO3- [extracellular] + prostaglandin D3 [cytosol] + S-glutathionyl-2-4-dinitrobenzene [extracellular]. transport of prostaglandin D3 (cytosol to extracellular), encoded by SLCO1B1. PMID 14579113, 11076396.
- HCO3- [cytosol] + prostaglandin D3 [extracellular] + S-glutathionyl-ethacrynic acid [cytosol] <=> HCO3- [extracellular] + prostaglandin D3 [cytosol] + S-glutathionyl-ethacrynic acid [extracellular]. transport of prostaglandin D3 (cytosol to extracellular), encoded by SLCO1B1. PMID 14579113, 11076396.
- HCO3- [cytosol] + prostaglandin E1 [extracellular] + S-glutathionyl-2-4-dinitrobenzene [cytosol] <=> HCO3- [extracellular] + prostaglandin E1 [cytosol] + S-glutathionyl-2-4-dinitrobenzene [extracellular]. transport of prostaglandin E1 (cytosol to extracellular), encoded by SLCO1B1. PMID 14579113, 11076396.
- HCO3- [cytosol] + prostaglandin E1 [extracellular] + S-glutathionyl-ethacrynic acid [cytosol] <=> HCO3- [extracellular] + prostaglandin E1 [cytosol] + S-glutathionyl-ethacrynic acid [extracellular]. transport of prostaglandin E1 (cytosol to extracellular), encoded by SLCO1B1. PMID 14579113, 11076396.
- HCO3- [cytosol] + prostaglandin E3 [extracellular] + S-glutathionyl-2-4-dinitrobenzene [cytosol] <=> HCO3- [extracellular] + prostaglandin E3 [cytosol] + S-glutathionyl-2-4-dinitrobenzene [extracellular]. transport of prostaglandin E3 (cytosol to extracellular), encoded by SLCO1B1. PMID 14579113, 11076396.
- HCO3- [cytosol] + prostaglandin E3 [extracellular] + S-glutathionyl-ethacrynic acid [cytosol] <=> HCO3- [extracellular] + prostaglandin E3 [cytosol] + S-glutathionyl-ethacrynic acid [extracellular]. transport of prostaglandin E3 (cytosol to extracellular), encoded by SLCO1B1. PMID 14579113, 11076396.
- HCO3- [cytosol] + prostaglandin F1alpha [extracellular] + S-glutathionyl-2-4-dinitrobenzene [cytosol] <=> HCO3- [extracellular] + prostaglandin F1alpha [cytosol] + S-glutathionyl-2-4-dinitrobenzene [extracellular]. transport of prostaglandin F1alpha (cytosol to extracellular), encoded by SLCO1B1. PMID 14579113, 11076396.
- HCO3- [cytosol] + prostaglandin F1alpha [extracellular] + S-glutathionyl-ethacrynic acid [cytosol] <=> HCO3- [extracellular] + prostaglandin F1alpha [cytosol] + S-glutathionyl-ethacrynic acid [extracellular]. transport of prostaglandin F1alpha (cytosol to extracellular), encoded by SLCO1B1. PMID 14579113, 11076396.
- HCO3- [cytosol] + prostaglandin F2alpha [extracellular] + S-glutathionyl-2-4-dinitrobenzene [cytosol] <=> HCO3- [extracellular] + prostaglandin F2alpha [cytosol] + S-glutathionyl-2-4-dinitrobenzene [extracellular]. transport of prostaglandin F2alpha (cytosol to extracellular), encoded by SLCO1B1. PMID 14579113, 11076396.
- HCO3- [cytosol] + prostaglandin F2alpha [extracellular] + S-glutathionyl-ethacrynic acid [cytosol] <=> HCO3- [extracellular] + prostaglandin F2alpha [cytosol] + S-glutathionyl-ethacrynic acid [extracellular]. transport of prostaglandin F2alpha (cytosol to extracellular), encoded by SLCO1B1. PMID 14579113, 11076396.
- HCO3- [cytosol] + prostaglandin F2beta [extracellular] + S-glutathionyl-2-4-dinitrobenzene [cytosol] <=> HCO3- [extracellular] + prostaglandin F2beta [cytosol] + S-glutathionyl-2-4-dinitrobenzene [extracellular]. transport of prostaglandin F2beta (cytosol to extracellular), encoded by SLCO1B1. PMID 14579113, 11076396.
- HCO3- [cytosol] + prostaglandin F2beta [extracellular] + S-glutathionyl-ethacrynic acid [cytosol] <=> HCO3- [extracellular] + prostaglandin F2beta [cytosol] + S-glutathionyl-ethacrynic acid [extracellular]. transport of prostaglandin F2beta (cytosol to extracellular), encoded by SLCO1B1. PMID 14579113, 11076396.
- HCO3- [cytosol] + prostaglandin G2 [extracellular] + S-glutathionyl-2-4-dinitrobenzene [cytosol] <=> HCO3- [extracellular] + prostaglandin G2 [cytosol] + S-glutathionyl-2-4-dinitrobenzene [extracellular]. transport of prostaglandin G2 (cytosol to extracellular), encoded by SLCO1B1. PMID 14579113, 11076396.
- HCO3- [cytosol] + prostaglandin G2 [extracellular] + S-glutathionyl-ethacrynic acid [cytosol] <=> HCO3- [extracellular] + prostaglandin G2 [cytosol] + S-glutathionyl-ethacrynic acid [extracellular]. transport of prostaglandin G2 (cytosol to extracellular), encoded by SLCO1B1. PMID 14579113, 11076396.
- HCO3- [cytosol] + prostaglandin H2 [extracellular] + S-glutathionyl-2-4-dinitrobenzene [cytosol] <=> HCO3- [extracellular] + prostaglandin H2 [cytosol] + S-glutathionyl-2-4-dinitrobenzene [extracellular]. transport of prostaglandin H2 (cytosol to extracellular), encoded by SLCO1B1. PMID 14579113, 11076396.
- HCO3- [cytosol] + prostaglandin H2 [extracellular] + S-glutathionyl-ethacrynic acid [cytosol] <=> HCO3- [extracellular] + prostaglandin H2 [cytosol] + S-glutathionyl-ethacrynic acid [extracellular]. transport of prostaglandin H2 (cytosol to extracellular), encoded by SLCO1B1. PMID 14579113, 11076396.
- HCO3- [cytosol] + prostaglandin I2 [extracellular] + S-glutathionyl-2-4-dinitrobenzene [cytosol] <=> HCO3- [extracellular] + prostaglandin I2 [cytosol] + S-glutathionyl-2-4-dinitrobenzene [extracellular]. transport of prostaglandin I2 (cytosol to extracellular), encoded by SLCO1B1. PMID 14579113, 11076396.
- HCO3- [cytosol] + prostaglandin I2 [extracellular] + S-glutathionyl-ethacrynic acid [cytosol] <=> HCO3- [extracellular] + prostaglandin I2 [cytosol] + S-glutathionyl-ethacrynic acid [extracellular]. transport of prostaglandin I2 (cytosol to extracellular), encoded by SLCO1B1. PMID 14579113, 11076396.
- HCO3- [extracellular] + PEP [cytosol] <=> HCO3- [cytosol] + PEP [extracellular]. Transport of Phosphoenolpyruvate (EC 1.5.1.2), no gene assigned.
- HCO3- [cytosol] + taurocholate [extracellular] => HCO3- [extracellular] + taurocholate [cytosol]. transport of taurocholate (cytosol to extracellular), encoded by SLCO1A2 or SLCO4A1 or SLCO1B3 or SLCO1B1.
- folate [extracellular] + HCO3- [cytosol] <=> folate [cytosol] + HCO3- [extracellular]. Folate Transport by OATP, encoded by SLCO1A2 or SLCO1B1.
- folate [extracellular] + H2O [cytosol] <=> folate [cytosol] + H2O [extracellular]. Folate Transport via Anion Antiport (EC 3.1.3.11), encoded by SLC19A1. PMID 11375437, 14770311.
- folate [cytosol] => folate [mitochondria]. transport of folate (cytosol to mitochondria), no gene assigned. PMID 14739191, 14977409, 14998787, 16109384, 16171773, 16750224.
- folate [cytosol] + hydroxide [extracellular] <=> folate [extracellular] + hydroxide [cytosol]. transport of folate and hydroxide (cytosol to extracellular), encoded by SLC19A1. PMID 9602167.
- folate [extracellular] => folate [cytosol]. transport of folate (cytosol to extracellular), encoded by FOLR1 or FOLR3 or FOLR2. PMID 14739191, 14977409, 14998787, 16109384, 16171773, 16750224.
- ATP [cytosol] + folate [cytosol] + H2O [cytosol] => ADP [cytosol] + folate [extracellular] + H+ [cytosol] + Pi [cytosol]. Folate Transport by ABCa11, encoded by ABCC2 or ABCC1 or ABCC5 or ABCG2 or ABCC4.
- folate [extracellular] + H+ [extracellular] => folate [cytosol] + H+ [cytosol]. Transport of Folate, encoded by SLC46A1. PMID 19762432. https://doi.org/10.1258/000456306775141713 chapter 17, page 353
- folate [extracellular] + sulfate [cytosol] <=> folate [cytosol] + sulfate [extracellular]. Folate Transport by Oats, encoded by SLC22A7 or SLC22A8.
- HCO3- [cytosol] + sulfate [extracellular] => HCO3- [extracellular] + sulfate [cytosol]. transport of sulfate (cytosol to extracellular), encoded by SLC26A8 or SLC26A1 or SLC26A2 or SLC26A9 or SLC26A11. PMID 12759755.
- 3alpha,12alpha-dihydroxy-5beta-cholanate [cytosol] + HCO3- [extracellular] <=> 3alpha,12alpha-dihydroxy-5beta-cholanate [extracellular] + HCO3- [cytosol]. Transport of Deoxycholate, Antiport with Bicarbonate, no gene assigned. PMID 9334206.
- HCO3- [cytosol] <=> HCO3- [mitochondria]. Free Diffusion, no gene assigned. PMID 911815.
- 2 HCO3- [cytosol] + sulfate [extracellular] => 2 HCO3- [extracellular] + sulfate [cytosol]. transport of sulfate (cytosol to extracellular), encoded by SLC26A8 or SLC26A1 or SLC26A7 or SLC26A2 or SLC26A9 or SLC26A11. PMID 12759755.
- HCO3- [extracellular] + taurodeoxycholate [cytosol] <=> HCO3- [cytosol] + taurodeoxycholate [extracellular]. Transport of Taurodeoxycholate, Antiport with Bicarbonate, no gene assigned. PMID 9334206.
- HCO3- [cytosol] + Na+ [cytosol] => HCO3- [extracellular] + Na+ [extracellular]. transport of HCO3- and Na+ (cytosol to extracellular), encoded by SLC4A7.
- 5beta-cholestane-3alpha,7alpha,12alpha,24s,25-pentol [cytosol] + HCO3- [extracellular] <=> 5beta-cholestane-3alpha,7alpha,12alpha,24s,25-pentol [extracellular] + HCO3- [cytosol]. transport of 5beta-cholestane-3alpha,7alpha,12alpha,2... (cytosol to extracellular), no gene assigned. PMID 9334206.
- HCO3- [cytosol] + 2 Na+ [cytosol] => HCO3- [extracellular] + 2 Na+ [extracellular]. transport of HCO3- and Na+ (cytosol to extracellular), encoded by SLC4A4 or SLC4A5. PMID 14722772.
- HCO3- [extracellular] + malonate [cytosol] <=> HCO3- [cytosol] + malonate [extracellular]. Malonate Transport, Antiport with Bicarbonate, no gene assigned. PMID 3627105.
- HCO3- [cytosol] + thyroxine [extracellular] => HCO3- [extracellular] + thyroxine [cytosol]. transport of thyroxine (cytosol to extracellular), encoded by SLCO1A2 or SLCO4A1 or SLCO1B1 or SLCO1C1.
- 12-dehydrocholic acid [extracellular] + HCO3- [cytosol] <=> 12-dehydrocholic acid [cytosol] + HCO3- [extracellular]. 12-Dehydrocholic acid transport via bicarbonate countertransport, encoded by SLCO1B3 or SLCO1B1 or SLC51A or SLC51B. PMID 25210150, 26579438.
- 12-dehydrocholic acid [cytosol] + ATP [cytosol] + H2O [cytosol] => 12-dehydrocholic acid [extracellular] + ADP [cytosol] + H+ [cytosol] + Pi [cytosol]. 12-Dehydrocholic acid ABC bile acid transporter, encoded by ABCC2 or ABCB11 or ABCC3 or ABCC4. PMID 25210150, 26579438, 23506869.
- 12-dehydrocholic acid [extracellular] + 2 Na+ [extracellular] => 12-dehydrocholic acid [cytosol] + 2 Na+ [cytosol]. 12-Dehydrocholic acid transport via sodium cotransport, encoded by SLC10A1 or SLC10A2. PMID 25210150, 26579438.
- HCO3- [cytosol] + 3-dehydrochenodeoxycholic acid [extracellular] <=> HCO3- [extracellular] + 3-dehydrochenodeoxycholic acid [cytosol]. 3-Dehydrochenodeoxycholic acid transport via bicarbonate countertransport, encoded by SLCO1B3 or SLCO1B1 or SLC51A or SLC51B. PMID 25210150, 26579438.
- HCO3- [cytosol] + 3-dehydrocholic acid [extracellular] <=> HCO3- [extracellular] + 3-dehydrocholic acid [cytosol]. 3-Dehydrocholic acid transport via bicarbonate countertransport, encoded by SLCO1B3 or SLCO1B1 or SLC51A or SLC51B. PMID 25210150, 26579438.
- HCO3- [cytosol] + 3-dehydro-Deoxycholate [extracellular] <=> HCO3- [extracellular] + 3-dehydro-Deoxycholate [cytosol]. 3-dehydro-deoxycholic acid transport via bicarbonate countertransport, encoded by SLCO1B3 or SLCO1B1 or SLC51A or SLC51B. PMID 25210150, 26579438.
- HCO3- [cytosol] + 3-dehydro-Lithocholate [extracellular] <=> HCO3- [extracellular] + 3-dehydro-Lithocholate [cytosol]. 3-dehydro-lithocholic acid transport via bicarbonate countertransport, encoded by SLCO1B3 or SLCO1B1 or SLC51A or SLC51B. PMID 25210150, 26579438.
- HCO3- [cytosol] + 7-dehydrochenodeoxycholic acid [extracellular] <=> HCO3- [extracellular] + 7-dehydrochenodeoxycholic acid [cytosol]. 7-Dehydrochenodeoxycholic acid transport via bicarbonate countertransport, encoded by SLCO1B3 or SLCO1B1 or SLC51A or SLC51B. PMID 25210150, 26579438.
- HCO3- [cytosol] + 7-dehydrocholic acid [extracellular] <=> HCO3- [extracellular] + 7-dehydrocholic acid [cytosol]. 7-Dehydrocholic acid transport via bicarbonate countertransport, encoded by SLCO1B3 or SLCO1B1 or SLC51A or SLC51B. PMID 25210150, 26579438.
- HCO3- [cytosol] + Cholic acid 3-sulfate [extracellular] <=> HCO3- [extracellular] + Cholic acid 3-sulfate [cytosol]. Cholic acid 3-sulfate transport via bicarbonate countertransport, encoded by SLCO1B3 or SLCO1B1. PMID 19131563.
- HCO3- [cytosol] + sulfochenodeoxycholate [extracellular] <=> HCO3- [extracellular] + sulfochenodeoxycholate [cytosol]. Chenodeoxycholic acid 3-sulfate transport via bicarbonate countertransport, encoded by SLCO1B3 or SLCO1B1. PMID 19131563.
- HCO3- [cytosol] + Coprostanol [extracellular] <=> HCO3- [extracellular] + Coprostanol [cytosol]. Coprostanol transport via bicarbonate countertransport, encoded by SLCO1B3 or SLCO1B1. PMID 25210150, 26579438.
- HCO3- [cytosol] + Deoxycholic acid 3-sulfate [extracellular] <=> HCO3- [extracellular] + Deoxycholic acid 3-sulfate [cytosol]. Deoxycholic acid 3-sulfate transport via bicarbonate countertransport, encoded by SLCO1B3 or SLCO1B1. PMID 19131563.
- HCO3- [cytosol] + Glycocholic acid 3-sulfate [extracellular] <=> HCO3- [extracellular] + Glycocholic acid 3-sulfate [cytosol]. Glycocholic acid 3-sulfate transport via bicarbonate countertransport, encoded by SLCO1B3 or SLCO1B1. PMID 19131563.
- HCO3- [cytosol] + Glycochenodeoxycholic acid 3-sulfate [extracellular] <=> HCO3- [extracellular] + Glycochenodeoxycholic acid 3-sulfate [cytosol]. Glycochenodeoxycholic acid 3-sulfate via bicarbonate countertransport, encoded by SLCO1B3 or SLCO1B1. PMID 19131563.
- HCO3- [cytosol] + Glycodeoxycholic acid 3-sulfate [extracellular] <=> HCO3- [extracellular] + Glycodeoxycholic acid 3-sulfate [cytosol]. Glycodeoxycholic acid 3-sulfate via bicarbonate countertransport, encoded by SLCO1B3 or SLCO1B1. PMID 19131563.
- HCO3- [cytosol] + Glycoursodeoxycholic acid 3-sulfate [extracellular] <=> HCO3- [extracellular] + Glycoursodeoxycholic acid 3-sulfate [cytosol]. Glycoursodeoxycholic acid 3-sulfate via bicarbonate countertransport, encoded by SLCO1B3 or SLCO1B1. PMID 19131563.
- HCO3- [cytosol] + hyocholic acid [extracellular] <=> HCO3- [extracellular] + hyocholic acid [cytosol]. hyocholic acid transport via bicarbonate countertransport, encoded by SLCO1B3 or SLCO1B1 or SLC51A or SLC51B. PMID 25210150, 26579438.
- HCO3- [cytosol] + isochenodeoxycholic acid [extracellular] <=> HCO3- [extracellular] + isochenodeoxycholic acid [cytosol]. Isochenodeoxycholic acid transport via bicarbonate countertransport, encoded by SLCO1B3 or SLCO1B1 or SLC51A or SLC51B. PMID 25210150, 26579438.
- HCO3- [cytosol] + isocholic acid [extracellular] <=> HCO3- [extracellular] + isocholic acid [cytosol]. Isocholic acid transport via bicarbonate countertransport, encoded by SLCO1B3 or SLCO1B1 or SLC51A or SLC51B. PMID 25210150, 26579438.
- HCO3- [cytosol] + Lithocholic acid 3-sulfate [extracellular] <=> HCO3- [extracellular] + Lithocholic acid 3-sulfate [cytosol]. Lithocholic acid 3-sulfate transport via bicarbonate countertransport, encoded by SLCO1B3 or SLCO1B1. PMID 19131563.
- HCO3- [cytosol] + Taurocholic acid 3-sulfate [extracellular] <=> HCO3- [extracellular] + Taurocholic acid 3-sulfate [cytosol]. Taurocholic acid 3-sulfate transport via bicarbonate countertransport, encoded by SLCO1B3 or SLCO1B1. PMID 19131563.
- HCO3- [cytosol] + Taurochenodeoxycholic acid 3-sulfate [extracellular] <=> HCO3- [extracellular] + Taurochenodeoxycholic acid 3-sulfate [cytosol]. Taurochenodeoxycholic acid 3-sulfate transport via bicarbonate countertransport, encoded by SLCO1B3 or SLCO1B1. PMID 19131563.
- HCO3- [cytosol] + Taurodeoxycholic acid 3-sulfate [extracellular] <=> HCO3- [extracellular] + Taurodeoxycholic acid 3-sulfate [cytosol]. Taurodeoxycholic acid 3-sulfate transport via bicarbonate countertransport, encoded by SLCO1B3 or SLCO1B1. PMID 19131563.
- HCO3- [cytosol] + taurohyocholic acid [extracellular] <=> HCO3- [extracellular] + taurohyocholic acid [cytosol]. taurohyocholic acid transport via bicarbonate countertransport, encoded by SLCO1B3 or SLCO1B1 or SLC51A or SLC51B. PMID 25210150, 26579438.
- HCO3- [cytosol] + Tauroursodeoxycholic acid 3-sulfate [extracellular] <=> HCO3- [extracellular] + Tauroursodeoxycholic acid 3-sulfate [cytosol]. Tauroursodeoxycholic acid 3-sulfate transport via bicarbonate countertransport, encoded by SLCO1B3 or SLCO1B1. PMID 19131563.
- HCO3- [cytosol] + ursocholic acid [extracellular] <=> HCO3- [extracellular] + ursocholic acid [cytosol]. Ursocholic acid transport via bicarbonate countertransport, encoded by SLCO1B3 or SLCO1B1 or SLC51A or SLC51B. PMID 25210150, 26579438.
- HCO3- [cytosol] + Ursodeoxycholic acid 3-sulfate [extracellular] <=> HCO3- [extracellular] + Ursodeoxycholic acid 3-sulfate [cytosol]. Ursodeoxycholic acid 3-sulfate transport via bicarbonate countertransport, encoded by SLCO1B3 or SLCO1B1. PMID 19131563.
- HCO3- [cytosol] + ursodeoxycholate [extracellular] <=> HCO3- [extracellular] + ursodeoxycholate [cytosol]. Ursodeoxycholic acid transport via bicarbonate countertransport, encoded by SLCO1B3 or SLCO1B1 or SLC51A or SLC51B. PMID 25210150, 26579438.
- ATP [cytosol] + H2O [cytosol] + ursodeoxycholate [cytosol] => ADP [cytosol] + H+ [cytosol] + Pi [cytosol] + ursodeoxycholate [extracellular]. Transport of Bile Acid, Ursodeoxycholate, Active Transport, encoded by ABCC2 or ABCB11 or ABCC3 or ABCC4. PMID 19498215.
- 2 Na+ [extracellular] + ursodeoxycholate [extracellular] => 2 Na+ [cytosol] + ursodeoxycholate [cytosol]. Ursodeoxycholic acid transport via sodium cotransport, encoded by SLC10A1 or SLC10A2. PMID 25210150, 26579438.
- ATP [cytosol] + H2O [cytosol] + Ursodeoxycholic acid 3-sulfate [cytosol] => ADP [cytosol] + H+ [cytosol] + Pi [cytosol] + Ursodeoxycholic acid 3-sulfate [extracellular]. Ursodeoxycholic acid 3-sulfate ABC bile acid transporter, encoded by ABCC2 or ABCC3 or ABCG2 or ABCC4. PMID 19131563, 25210150.
- ATP [cytosol] + H2O [cytosol] + ursocholic acid [cytosol] => ADP [cytosol] + H+ [cytosol] + Pi [cytosol] + ursocholic acid [extracellular]. Ursocholic acid ABC bile acid transporter, encoded by ABCC2 or ABCB11 or ABCC3 or ABCC4. PMID 25210150, 26579438, 23506869.
- 2 Na+ [extracellular] + ursocholic acid [extracellular] => 2 Na+ [cytosol] + ursocholic acid [cytosol]. Ursocholic acid transport via sodium cotransport, encoded by SLC10A1 or SLC10A2. PMID 25210150, 26579438.
- ATP [cytosol] + H2O [cytosol] + Tauroursodeoxycholic acid 3-sulfate [cytosol] => ADP [cytosol] + H+ [cytosol] + Pi [cytosol] + Tauroursodeoxycholic acid 3-sulfate [extracellular]. Tauroursodeoxycholic acid 3-sulfate ABC bile acid transporter, encoded by ABCC2 or ABCC3 or ABCG2 or ABCC4. PMID 19131563, 25210150.
- ATP [cytosol] + H2O [cytosol] + taurohyocholic acid [cytosol] => ADP [cytosol] + H+ [cytosol] + Pi [cytosol] + taurohyocholic acid [extracellular]. transport of taurohyocholic acid (cytosol to extracellular), encoded by ABCC2 or ABCB11 or ABCC3. PMID 17404808, 19498215.
- 2 Na+ [extracellular] + taurohyocholic acid [extracellular] => 2 Na+ [cytosol] + taurohyocholic acid [cytosol]. taurohyocholic acid transport via sodium cotransport, encoded by SLC10A1 or SLC10A2. PMID 25210150, 26579438.
- ATP [cytosol] + H2O [cytosol] + Taurodeoxycholic acid 3-sulfate [cytosol] => ADP [cytosol] + H+ [cytosol] + Pi [cytosol] + Taurodeoxycholic acid 3-sulfate [extracellular]. Taurodeoxycholic acid 3-sulfate ABC bile acid transporter, encoded by ABCC2 or ABCC3 or ABCG2 or ABCC4. PMID 19131563, 25210150.